A KEGG organism pathway
Organism: Burkholderia thailandensis 2002721723 (Prokaryotes > Bacteria > Betaproteobacteria > Burkholderia)
Genes are placed on KEGG's reference pathway by orthology. The organism may not use every step.

Reactions
L-Tryptophan => L-Formylkynurenine. L-Tryptophan + Oxygen <=> L-Formylkynurenine (R00678, EC 1.13.11.11). Catalysed by tryptophan 2,3-dioxygenase: kynA (BTQ_728).
L-Formylkynurenine => L-Kynurenine. L-Formylkynurenine + H2O <=> Formate + L-Kynurenine (R01959, EC 3.5.1.9). Catalysed by arylformamidase: kynB (BTQ_730).
3-Hydroxy-L-kynurenine => 3-Hydroxyanthranilate. 3-Hydroxy-L-kynurenine + H2O <=> 3-Hydroxyanthranilate + L-Alanine (R02668, EC 3.7.1.3). Catalysed by kynureninase: kynU (BTQ_729).
3-Hydroxyanthranilate => Cinnavalininate. 2 3-Hydroxyanthranilate + 4 Oxygen <=> Cinnavalininate + 2 Superoxide + 2 Hydrogen peroxide + 2 H+ (R02670, EC 1.11.1.21, 1.11.1.6). Catalysed by catalase: BTQ_89; catalase-peroxidase: katG (BTQ_2649).
Indole-3-acetaldehyde => Indole-3-acetate. Indole-3-acetaldehyde + NAD+ + H2O <=> Indole-3-acetate + NADH + H+ (R02678, EC 1.2.1.3). Catalysed by aldehyde dehydrogenase (NAD+): BTQ_894, BTQ_1648.
(Indol-3-yl)acetamide => Indole-3-acetate. (Indol-3-yl)acetamide + H2O <=> Indole-3-acetate + Ammonia (R03096, EC 3.5.1.4, 3.5.1.-). Catalysed by amidase: BTQ_1056, BTQ_3614, BTQ_4764, BTQ_4773, BTQ_5617, BTQ_4010; indoleacetamide hydrolase: mdlY (BTQ_5488).
L-Formylkynurenine => Formylanthranilate. L-Formylkynurenine + H2O <=> Formylanthranilate + L-Alanine (R03936, EC 3.7.1.3). Catalysed by kynureninase: kynU.
Formylanthranilate => Anthranilate. Formylanthranilate + H2O <=> Formate + Anthranilate (R00988, EC 3.5.1.9). Catalysed by arylformamidase: kynB.
L-Kynurenine => Anthranilate. L-Kynurenine + H2O <=> Anthranilate + L-Alanine (R00987, EC 3.7.1.3). Catalysed by kynureninase: kynU.
2-Oxoadipate => Glutaryl-CoA. 2-Oxoadipate + CoA + NAD+ <=> Glutaryl-CoA + CO2 + NADH + H+ (R01933, EC 1.2.1.-). Catalysed by dihydrolipoyl dehydrogenase: lpdA (BTQ_2048), lpdA (BTQ_1468), lpdA (BTQ_5588); 2-oxoglutarate dehydrogenase E2 component (dihydrolipoamide succinyltransferase): sucB (BTQ_1467).
Glutaryl-CoA => Crotonoyl-CoA. Glutaryl-CoA + Electron-transferring flavoprotein <=> Crotonoyl-CoA + Reduced electron-transferring flavoprotein + CO2 (R02488, EC 1.3.8.6). Catalysed by glutaryl-CoA dehydrogenase: BTQ_2544.
Crotonoyl-CoA => (S)-3-Hydroxybutanoyl-CoA. (S)-3-Hydroxybutanoyl-CoA <=> Crotonoyl-CoA + H2O (R03026, EC 4.2.1.17). Catalysed by enoyl-CoA hydratase: BTQ_2834; 3-hydroxyacyl-CoA dehydrogenase / enoyl-CoA hydratase / 3-hydroxybutyryl-CoA epimerase: BTQ_81.
(S)-3-Hydroxybutanoyl-CoA => Acetoacetyl-CoA. (S)-3-Hydroxybutanoyl-CoA + NAD+ <=> Acetoacetyl-CoA + NADH + H+ (R01975, EC 1.1.1.35). Catalysed by 3-hydroxyacyl-CoA dehydrogenase / enoyl-CoA hydratase / 3-hydroxybutyryl-CoA epimerase: BTQ_81.
Acetoacetyl-CoA => Acetyl-CoA. 2 Acetyl-CoA <=> CoA + Acetoacetyl-CoA (R00238, EC 2.3.1.9). Catalysed by acetyl-CoA C-acetyltransferase: BTQ_80, BTQ_366, BTQ_1771, BTQ_1658, BTQ_1663.
5-Hydroxy-N-formylkynurenine => 5-Hydroxykynurenine. 5-Hydroxy-N-formylkynurenine + H2O <=> 5-Hydroxykynurenine + Formate (R04911, EC 3.5.1.9). Catalysed by arylformamidase: kynB.
5-Hydroxyindoleacetaldehyde => 5-Hydroxyindoleacetate. 5-Hydroxyindoleacetaldehyde + NAD+ + H2O <=> 5-Hydroxyindoleacetate + H+ + NADH (R04903, EC 1.2.1.3). Catalysed by aldehyde dehydrogenase (NAD+): BTQ_894, BTQ_1648.

Name of this pathway: Tryptophan metabolism - Burkholderia thailandensis 2002721723
KEGG pathway btq00380
Class: Metabolism > Amino acid metabolism
